# Metabolic pathways - Pseudosulfitobacter pseudonitzschiae (part 2 of 9)
KEGG pathway spse01100
Organism: Pseudosulfitobacter pseudonitzschiae (Prokaryotes > Bacteria > Alphaproteobacteria > Pseudosulfitobacter)
Projected from a reference pathway through KEGG orthologs, so not all of it need apply to this organism.

Citrate cycle (TCA cycle, Krebs cycle) (module M00009, complete in this genome)
Step 7: Succinyl-CoA <=> Succinate. ATP + Succinate + CoA <=> ADP + Orthophosphate + Succinyl-CoA (R00405, EC 6.2.1.5). Catalysed by succinyl-CoA synthetase alpha subunit: sucD (SULPSESMR1_00387); succinyl-CoA synthetase beta subunit: sucC (SULPSESMR1_00389).
Step 8: Succinate <=> Fumarate. Quinone + Succinate <=> Hydroquinone + Fumarate (R02164, EC 1.3.5.1). Catalysed by succinate dehydrogenase flavoprotein subunit: sdhA (SULPSESMR1_00400); succinate dehydrogenase iron-sulfur subunit: sdhB (SULPSESMR1_00403); succinate dehydrogenase cytochrome b subunit: sdhC (SULPSESMR1_00398); succinate dehydrogenase membrane anchor subunit: SULPSESMR1_00399.
Step 9: Fumarate <=> (S)-Malate. (S)-Malate <=> Fumarate + H2O (R01082, EC 4.2.1.2). Catalysed by fumarate hydratase, class II: fumC (SULPSESMR1_01429).
Step 10: (S)-Malate <=> Oxaloacetate. (S)-Malate + NAD+ <=> Oxaloacetate + NADH + H+ (R00342, EC 1.1.1.37). Catalysed by malate dehydrogenase: mdh (SULPSESMR1_00391).

Valine/isoleucine biosynthesis, pyruvate => valine / 2-oxobutanoate => isoleucine (module M00019, complete in this genome)
Step 1: Pyruvate <=> (S)-2-Acetolactate. (S)-2-Acetolactate + CO2 <=> 2 Pyruvate (R00226, EC 2.2.1.6). Catalysed by acetolactate synthase I/II/III large subunit: budB (SULPSESMR1_00449), ilvI (SULPSESMR1_01244), ilvG (SULPSESMR1_03852), ilvI (SULPSESMR1_03948), ilvX (SULPSESMR1_04462); acetolactate synthase I/III small subunit: ilvH (SULPSESMR1_01243).
Step 2: (S)-2-Acetolactate <=> 3-Hydroxy-3-methyl-2-oxobutanoic acid (R05071, EC 1.1.1.86). Catalysed by ketol-acid reductoisomerase: ilvC (SULPSESMR1_00864).
Step 3: 3-Hydroxy-3-methyl-2-oxobutanoic acid => (R)-2,3-Dihydroxy-3-methylbutanoate. (R)-2,3-Dihydroxy-3-methylbutanoate + NADP+ <=> 3-Hydroxy-3-methyl-2-oxobutanoic acid + NADPH + H+ (R04440, EC 1.1.1.86). Catalysed by ketol-acid reductoisomerase: ilvC.
  Alternative to steps 2-3: (S)-2-Acetolactate => (R)-2,3-Dihydroxy-3-methylbutanoate. (R)-2,3-Dihydroxy-3-methylbutanoate + NADP+ <=> (S)-2-Acetolactate + NADPH + H+ (R04439, EC 1.1.1.86). Catalysed by ketol-acid reductoisomerase: ilvC.
Step 4: (R)-2,3-Dihydroxy-3-methylbutanoate <=> 3-Methyl-2-oxobutanoic acid. (R)-2,3-Dihydroxy-3-methylbutanoate <=> 3-Methyl-2-oxobutanoic acid + H2O (R04441, EC 4.2.1.9). Catalysed by dihydroxy-acid dehydratase: ilvD (SULPSESMR1_03322).
Step 5: 3-Methyl-2-oxobutanoic acid <=> L-Valine. L-Valine + 2-Oxoglutarate <=> 3-Methyl-2-oxobutanoic acid + L-Glutamate (R01214, EC 2.6.1.42). Catalysed by branched-chain amino acid aminotransferase: ilvE (SULPSESMR1_00425), ilvE (SULPSESMR1_01334), ilvE (SULPSESMR1_03026).
Step 6: New starting compound: 2-Oxobutanoate <=> (S)-2-Aceto-2-hydroxybutanoate. Pyruvate + 2-Oxobutanoate <=> (S)-2-Aceto-2-hydroxybutanoate + CO2 (R08648, EC 2.2.1.6). Catalysed by acetolactate synthase I/II/III large subunit: budB, ilvI, ilvG, ilvX; acetolactate synthase I/III small subunit: ilvH.
Step 7: (S)-2-Aceto-2-hydroxybutanoate <=> (R)-3-Hydroxy-3-methyl-2-oxopentanoate (R05069, EC 1.1.1.86). Catalysed by ketol-acid reductoisomerase: ilvC.
Step 8: (R)-3-Hydroxy-3-methyl-2-oxopentanoate => (R)-2,3-Dihydroxy-3-methylpentanoate. (R)-2,3-Dihydroxy-3-methylpentanoate + NADP+ <=> (R)-3-Hydroxy-3-methyl-2-oxopentanoate + NADPH + H+ (R05068, EC 1.1.1.86). Catalysed by ketol-acid reductoisomerase: ilvC.
Step 9: (R)-2,3-Dihydroxy-3-methylpentanoate <=> (S)-3-Methyl-2-oxopentanoic acid. (R)-2,3-Dihydroxy-3-methylpentanoate <=> (S)-3-Methyl-2-oxopentanoic acid + H2O (R05070, EC 4.2.1.9). Catalysed by dihydroxy-acid dehydratase: ilvD.
Step 10: (S)-3-Methyl-2-oxopentanoic acid <=> L-Isoleucine. L-Isoleucine + 2-Oxoglutarate <=> (S)-3-Methyl-2-oxopentanoic acid + L-Glutamate (R02199, EC 2.6.1.42). Catalysed by branched-chain amino acid aminotransferase: ilvE.

De novo purine biosynthesis, PRPP + glutamine => IMP (module M00048, complete in this genome)
Step 1: 5-Phospho-alpha-D-ribose 1-diphosphate + L-Glutamine <=> 5-Phosphoribosylamine. 5-Phosphoribosylamine + Diphosphate + L-Glutamate <=> L-Glutamine + 5-Phospho-alpha-D-ribose 1-diphosphate + H2O (R01072, EC 2.4.2.14). Catalysed by amidophosphoribosyltransferase: purF (SULPSESMR1_01822).
Step 2: 5-Phosphoribosylamine <=> 5'-Phosphoribosylglycinamide. ATP + 5-Phosphoribosylamine + Glycine <=> ADP + Orthophosphate + 5'-Phosphoribosylglycinamide (R04144, EC 6.3.4.13). Catalysed by phosphoribosylamine---glycine ligase: purD (SULPSESMR1_00836).
Step 3: 5'-Phosphoribosylglycinamide <=> 5'-Phosphoribosyl-N-formylglycinamide. 10-Formyltetrahydrofolate + 5'-Phosphoribosylglycinamide <=> Tetrahydrofolate + 5'-Phosphoribosyl-N-formylglycinamide (R04325, EC 2.1.2.2). Catalysed by phosphoribosylglycinamide formyltransferase 1: purN (SULPSESMR1_01401).
Step 4: 5'-Phosphoribosyl-N-formylglycinamide <=> 2-(Formamido)-N1-(5'-phosphoribosyl)acetamidine. ATP + 5'-Phosphoribosyl-N-formylglycinamide + L-Glutamine + H2O <=> ADP + Orthophosphate + 2-(Formamido)-N1-(5'-phosphoribosyl)acetamidine + L-Glutamate (R04463, EC 6.3.5.3). Catalysed by phosphoribosylformylglycinamidine synthase subunit PurS: purS (SULPSESMR1_01414); phosphoribosylformylglycinamidine synthase subunit PurQ / glutaminase: purQ (SULPSESMR1_01415); phosphoribosylformylglycinamidine synthase subunit PurL: purL (SULPSESMR1_01803).
Step 5: 2-(Formamido)-N1-(5'-phosphoribosyl)acetamidine <=> Aminoimidazole ribotide. ATP + 2-(Formamido)-N1-(5'-phosphoribosyl)acetamidine <=> ADP + Orthophosphate + Aminoimidazole ribotide (R04208, EC 6.3.3.1). Catalysed by phosphoribosylformylglycinamidine cyclo-ligase: purM (SULPSESMR1_01400).
Step 6: Aminoimidazole ribotide <=> 5-Carboxyamino-1-(5-phospho-D-ribosyl)imidazole. ATP + Aminoimidazole ribotide + HCO3- <=> ADP + Orthophosphate + 5-Carboxyamino-1-(5-phospho-D-ribosyl)imidazole (R07404, EC 6.3.4.18). Catalysed by 5-(carboxyamino)imidazole ribonucleotide synthase: purK (SULPSESMR1_02395).
Step 7: 5-Carboxyamino-1-(5-phospho-D-ribosyl)imidazole <=> 1-(5-Phospho-D-ribosyl)-5-amino-4-imidazolecarboxylate (R07405, EC 5.4.99.18). Catalysed by 5-(carboxyamino)imidazole ribonucleotide mutase: purE (SULPSESMR1_02394).
Step 8: 1-(5-Phospho-D-ribosyl)-5-amino-4-imidazolecarboxylate <=> 1-(5'-Phosphoribosyl)-5-amino-4-(N-succinocarboxamide)-imidazole. ATP + 1-(5-Phospho-D-ribosyl)-5-amino-4-imidazolecarboxylate + L-Aspartate <=> ADP + Orthophosphate + 1-(5'-Phosphoribosyl)-5-amino-4-(N-succinocarboxamide)-imidazole (R04591, EC 6.3.2.6). Catalysed by phosphoribosylaminoimidazole-succinocarboxamide synthase: purC (SULPSESMR1_01413).
Step 9: 1-(5'-Phosphoribosyl)-5-amino-4-(N-succinocarboxamide)-imidazole <=> 1-(5'-Phosphoribosyl)-5-amino-4-imidazolecarboxamide. 1-(5'-Phosphoribosyl)-5-amino-4-(N-succinocarboxamide)-imidazole <=> Fumarate + 1-(5'-Phosphoribosyl)-5-amino-4-imidazolecarboxamide (R04559, EC 4.3.2.2). Catalysed by adenylosuccinate lyase: purB (SULPSESMR1_01057).
Step 10: 1-(5'-Phosphoribosyl)-5-amino-4-imidazolecarboxamide <=> 1-(5'-Phosphoribosyl)-5-formamido-4-imidazolecarboxamide. 10-Formyltetrahydrofolate + 1-(5'-Phosphoribosyl)-5-amino-4-imidazolecarboxamide <=> Tetrahydrofolate + 1-(5'-Phosphoribosyl)-5-formamido-4-imidazolecarboxamide (R04560, EC 2.1.2.3). Catalysed by phosphoribosylaminoimidazolecarboxamide formyltransferase / IMP cyclohydrolase: purH (SULPSESMR1_02915).
Step 11: 1-(5'-Phosphoribosyl)-5-formamido-4-imidazolecarboxamide <=> IMP. IMP + H2O <=> 1-(5'-Phosphoribosyl)-5-formamido-4-imidazolecarboxamide (R01127, EC 3.5.4.10). Catalysed by phosphoribosylaminoimidazolecarboxamide formyltransferase / IMP cyclohydrolase: purH.

Cobalamin biosynthesis, aerobic, uroporphyrinogen III => precorrin 2 => cobyrinate a,c-diamide (module M00925, complete in this genome)
Step 1: Uroporphyrinogen III <=> Precorrin 2. 2 S-Adenosyl-L-methionine + Uroporphyrinogen III <=> 2 S-Adenosyl-L-homocysteine + Precorrin 2 (R03194, EC 2.1.1.107). Catalysed by uroporphyrin-III C-methyltransferase / precorrin-2 dehydrogenase / sirohydrochlorin ferrochelatase: cysG (SULPSESMR1_00989), cysG (SULPSESMR1_01160); uroporphyrin-III C-methyltransferase: sumT (SULPSESMR1_02798).
Step 2: Precorrin 2 <=> Precorrin 3A. S-Adenosyl-L-methionine + Precorrin 2 <=> S-Adenosyl-L-homocysteine + Precorrin 3A + H+ (R03948, EC 2.1.1.130). Catalysed by precorrin-2/cobalt-factor-2 C20-methyltransferase: cobI (SULPSESMR1_02791).
Step 3: Precorrin 3A <=> Precorrin 3B. Precorrin 3A + Oxygen + NADH + H+ <=> Precorrin 3B + NAD+ + H2O (R05217, EC 1.14.13.83). Catalysed by precorrin-3B synthase: SULPSESMR1_02789.
Step 4: Precorrin 3B <=> Precorrin 4. S-Adenosyl-L-methionine + Precorrin 3B <=> S-Adenosyl-L-homocysteine + Precorrin 4 (R05180, EC 2.1.1.131). Catalysed by precorrin-3B C17-methyltransferase / cobalt-factor III methyltransferase: cobJ (SULPSESMR1_02792).
Step 5: Precorrin 4 <=> Precorrin 5. S-Adenosyl-L-methionine + Precorrin 4 <=> S-Adenosyl-L-homocysteine + Precorrin 5 (R05181, EC 2.1.1.133). Catalysed by precorrin-4/cobalt-precorrin-4 C11-methyltransferase: cobM (SULPSESMR1_02796).
Step 6: Precorrin 5 <=> Precorrin 6X. Precorrin 6X + Acetate + S-Adenosyl-L-homocysteine <=> Precorrin 5 + S-Adenosyl-L-methionine + H2O (R05219, EC 2.1.1.152). Catalysed by precorrin-6A synthase: SULPSESMR1_02801.
Step 7: Precorrin 6X <=> Precorrin 6Y. Precorrin 6Y + NADP+ <=> Precorrin 6X + NADPH + H+ (R05150, EC 1.3.1.54). Catalysed by precorrin-6A/cobalt-precorrin-6A reductase: cobK (SULPSESMR1_01744), cobK (SULPSESMR1_02793).
Step 8: Precorrin 6Y <=> Precorrin 8X. 2 S-Adenosyl-L-methionine + Precorrin 6Y <=> 2 S-Adenosyl-L-homocysteine + Precorrin 8X + CO2 (R05149, EC 2.1.1.132). Catalysed by precorrin-6B C5,15-methyltransferase / cobalt-precorrin-6B C5,C15-methyltransferase: cobL (SULPSESMR1_02794).
Step 9: Precorrin 8X <=> Hydrogenobyrinate (R05177, EC 5.4.99.61). Catalysed by precorrin-8X/cobalt-precorrin-8 methylmutase: cobH (SULPSESMR1_02790).
Step 10: Hydrogenobyrinate <=> Hydrogenobyrinate a,c diamide. Hydrogenobyrinate + 2 L-Glutamine + 2 ATP + 2 H2O <=> Hydrogenobyrinate a,c diamide + 2 Orthophosphate + 2 L-Glutamate + 2 ADP (R05224, EC 6.3.5.9). Catalysed by cobyrinic acid a,c-diamide synthase: cobB (SULPSESMR1_02797).
Step 11: Hydrogenobyrinate a,c diamide <=> Cob(II)yrinate a,c diamide. Hydrogenobyrinate a,c diamide + Cobalt ion + ATP + H2O <=> Cob(II)yrinate a,c diamide + Orthophosphate + ADP + H+ (R05227, EC 6.6.1.2). Catalysed by cobaltochelatase CobN: cobN (SULPSESMR1_02788); cobaltochelatase CobS: cobS (SULPSESMR1_01924); cobaltochelatase CobT: cobT (SULPSESMR1_01926).

Histidine biosynthesis, PRPP => histidine (module M00026, complete in this genome)
Step 1: 5-Phospho-alpha-D-ribose 1-diphosphate <=> 1-(5-Phospho-D-ribosyl)-ATP. 1-(5-Phospho-D-ribosyl)-ATP + Diphosphate <=> ATP + 5-Phospho-alpha-D-ribose 1-diphosphate (R01071, EC 2.4.2.17). Catalysed by ATP phosphoribosyltransferase: hisG (SULPSESMR1_00324); ATP phosphoribosyltransferase regulatory subunit: hisZ (SULPSESMR1_00323).
Step 2: 1-(5-Phospho-D-ribosyl)-ATP <=> Phosphoribosyl-AMP. 1-(5-Phospho-D-ribosyl)-ATP + H2O <=> Phosphoribosyl-AMP + Diphosphate (R04035, EC 3.6.1.31). Catalysed by phosphoribosyl-ATP pyrophosphohydrolase: hisE (SULPSESMR1_01977).
Step 3: Phosphoribosyl-AMP <=> 5-(5-Phospho-D-ribosylaminoformimino)-1-(5-phosphoribosyl)-imidazole-4-carboxamide. Phosphoribosyl-AMP + H2O <=> 5-(5-Phospho-D-ribosylaminoformimino)-1-(5-phosphoribosyl)-imidazole-4-carboxamide (R04037, EC 3.5.4.19). Catalysed by phosphoribosyl-AMP cyclohydrolase: hisI (SULPSESMR1_01669).
Step 4: 5-(5-Phospho-D-ribosylaminoformimino)-1-(5-phosphoribosyl)-imidazole-4-carboxamide <=> N-(5'-Phospho-D-1'-ribulosylformimino)-5-amino-1-(5''-phospho-D-ribosyl)-4-imidazolecarboxamide (R04640, EC 5.3.1.16). Catalysed by phosphoribosylformimino-5-aminoimidazole carboxamide ribotide isomerase: hisA (SULPSESMR1_01975).
Step 5: N-(5'-Phospho-D-1'-ribulosylformimino)-5-amino-1-(5''-phospho-D-ribosyl)-4-imidazolecarboxamide <=> D-erythro-1-(Imidazol-4-yl)glycerol 3-phosphate. N-(5'-Phospho-D-1'-ribulosylformimino)-5-amino-1-(5''-phospho-D-ribosyl)-4-imidazolecarboxamide + L-Glutamine <=> D-erythro-1-(Imidazol-4-yl)glycerol 3-phosphate + 1-(5'-Phosphoribosyl)-5-amino-4-imidazolecarboxamide + L-Glutamate (R04558, EC 4.3.2.10). Catalysed by imidazole glycerol-phosphate synthase subunit HisF: hisF (SULPSESMR1_01976); imidazole glycerol-phosphate synthase subunit HisH: hisH (SULPSESMR1_01972).
Step 6: D-erythro-1-(Imidazol-4-yl)glycerol 3-phosphate <=> 3-(Imidazol-4-yl)-2-oxopropyl phosphate. D-erythro-1-(Imidazol-4-yl)glycerol 3-phosphate <=> 3-(Imidazol-4-yl)-2-oxopropyl phosphate + H2O (R03457, EC 4.2.1.19). Catalysed by imidazoleglycerol-phosphate dehydratase: hisB (SULPSESMR1_01971).
Step 7: 3-(Imidazol-4-yl)-2-oxopropyl phosphate <=> L-Histidinol phosphate. L-Histidinol phosphate + 2-Oxoglutarate <=> 3-(Imidazol-4-yl)-2-oxopropyl phosphate + L-Glutamate (R03243, EC 2.6.1.9). Catalysed by histidinol-phosphate aminotransferase: hisC (SULPSESMR1_02094), hisC (SULPSESMR1_02432).
Step 8: L-Histidinol phosphate <=> L-Histidinol. L-Histidinol phosphate + H2O <=> L-Histidinol + Orthophosphate (R03013, EC 3.1.3.15). Catalysed by histidinol-phosphatase: hisN (SULPSESMR1_04425).
Step 9: L-Histidinol <=> L-Histidinal. L-Histidinol + NAD+ <=> L-Histidinal + NADH + H+ (R03012, EC 1.1.1.23). Catalysed by histidinol dehydrogenase: hisD (SULPSESMR1_00224).
Step 10: L-Histidinal <=> L-Histidine. L-Histidinal + H2O + NAD+ <=> L-Histidine + NADH + H+ (R01163, EC 1.1.1.23). Catalysed by histidinol dehydrogenase: hisD.

Lysine biosynthesis, succinyl-DAP pathway, aspartate => lysine (module M00016, complete in this genome)
Step 1: L-Aspartate <=> 4-Phospho-L-aspartate. ATP + L-Aspartate <=> ADP + 4-Phospho-L-aspartate (R00480, EC 2.7.2.4). Catalysed by aspartate kinase: lysC (SULPSESMR1_02143).
Step 2: 4-Phospho-L-aspartate <=> L-Aspartate 4-semialdehyde. L-Aspartate 4-semialdehyde + Orthophosphate + NADP+ <=> 4-Phospho-L-aspartate + NADPH + H+ (R02291, EC 1.2.1.11). Catalysed by aspartate-semialdehyde dehydrogenase: asd2 (SULPSESMR1_03002).
Step 3: L-Aspartate 4-semialdehyde <=> (2S,4S)-4-Hydroxy-2,3,4,5-tetrahydrodipicolinate. L-Aspartate 4-semialdehyde + Pyruvate <=> (2S,4S)-4-Hydroxy-2,3,4,5-tetrahydrodipicolinate + H2O (R10147, EC 4.3.3.7). Catalysed by 4-hydroxy-tetrahydrodipicolinate synthase: dapA (SULPSESMR1_03475), SULPSESMR1_03839, dapA (SULPSESMR1_04330).
Step 4: (2S,4S)-4-Hydroxy-2,3,4,5-tetrahydrodipicolinate <=> 2,3,4,5-Tetrahydrodipicolinate. 2,3,4,5-Tetrahydrodipicolinate + NAD+ + H2O <=> (2S,4S)-4-Hydroxy-2,3,4,5-tetrahydrodipicolinate + NADH + H+ (R04198, EC 1.17.1.8). Catalysed by 4-hydroxy-tetrahydrodipicolinate reductase: dapB (SULPSESMR1_02920). Alternatively: 2,3,4,5-Tetrahydrodipicolinate + NADP+ + H2O <=> (2S,4S)-4-Hydroxy-2,3,4,5-tetrahydrodipicolinate + NADPH + H+ (R04199, EC 1.17.1.8). Catalysed by 4-hydroxy-tetrahydrodipicolinate reductase: dapB.
Step 5: 2,3,4,5-Tetrahydrodipicolinate <=> N-Succinyl-2-L-amino-6-oxoheptanedioate. Succinyl-CoA + 2,3,4,5-Tetrahydrodipicolinate + H2O <=> CoA + N-Succinyl-2-L-amino-6-oxoheptanedioate (R04365, EC 2.3.1.117). Catalysed by 2,3,4,5-tetrahydropyridine-2,6-dicarboxylate N-succinyltransferase: dapD (SULPSESMR1_03255).
Step 6: N-Succinyl-2-L-amino-6-oxoheptanedioate <=> N-Succinyl-LL-2,6-diaminoheptanedioate. N-Succinyl-LL-2,6-diaminoheptanedioate + 2-Oxoglutarate <=> N-Succinyl-2-L-amino-6-oxoheptanedioate + L-Glutamate (R04475, EC 2.6.1.17). Catalysed by acetylornithine/N-succinyldiaminopimelate aminotransferase: aruC (SULPSESMR1_00453).
Step 7: N-Succinyl-LL-2,6-diaminoheptanedioate <=> LL-2,6-Diaminoheptanedioate. N-Succinyl-LL-2,6-diaminoheptanedioate + H2O <=> Succinate + LL-2,6-Diaminoheptanedioate (R02734, EC 3.5.1.18). Catalysed by succinyl-diaminopimelate desuccinylase: dapE (SULPSESMR1_03135), dapE (SULPSESMR1_03261).
Step 8: LL-2,6-Diaminoheptanedioate <=> meso-2,6-Diaminoheptanedioate (R02735, EC 5.1.1.7). Catalysed by diaminopimelate epimerase: dapF (SULPSESMR1_03007).
Step 9: meso-2,6-Diaminoheptanedioate <=> L-Lysine. meso-2,6-Diaminoheptanedioate <=> L-Lysine + CO2 (R00451, EC 4.1.1.20). Catalysed by diaminopimelate decarboxylase: lysA (SULPSESMR1_00373).

Leucine degradation, leucine => acetoacetate + acetyl-CoA (module M00036, complete in this genome)
Step 1: L-Leucine <=> 4-Methyl-2-oxopentanoate. L-Leucine + 2-Oxoglutarate <=> 4-Methyl-2-oxopentanoate + L-Glutamate (R01090, EC 2.6.1.42). Catalysed by branched-chain amino acid aminotransferase: ilvE.
Step 2: 4-Methyl-2-oxopentanoate + Enzyme N6-(lipoyl)lysine => [Dihydrolipoyllysine-residue (2-methylpropanoyl)transferase] S-(3-methylbutanoyl)dihydrolipoyllysine. 4-Methyl-2-oxopentanoate + Thiamin diphosphate <=> 3-Methyl-1-hydroxybutyl-ThPP + CO2 (R07601, EC 1.2.4.4). Catalysed by 2-oxoisovalerate dehydrogenase E1 component subunit alpha: bkdA1 (SULPSESMR1_00014); 2-oxoisovalerate dehydrogenase E1 component subunit beta: bkdA2 (SULPSESMR1_00015). Then: 3-Methyl-1-hydroxybutyl-ThPP + Enzyme N6-(lipoyl)lysine <=> [Dihydrolipoyllysine-residue (2-methylpropanoyl)transferase] S-(3-methylbutanoyl)dihydrolipoyllysine + Thiamin diphosphate (R07602, EC 1.2.4.4). Catalysed by 2-oxoisovalerate dehydrogenase E1 component subunit alpha: bkdA1; 2-oxoisovalerate dehydrogenase E1 component subunit beta: bkdA2.
Step 3: [Dihydrolipoyllysine-residue (2-methylpropanoyl)transferase] S-(3-methylbutanoyl)dihydrolipoyllysine <=> 3-Methylbutanoyl-CoA + Enzyme N6-(dihydrolipoyl)lysine. 3-Methylbutanoyl-CoA + Enzyme N6-(dihydrolipoyl)lysine <=> CoA + [Dihydrolipoyllysine-residue (2-methylpropanoyl)transferase] S-(3-methylbutanoyl)dihydrolipoyllysine (R04097, EC 2.3.1.168). Catalysed by 2-oxoisovalerate dehydrogenase E2 component (dihydrolipoyl transacylase): bkdB (SULPSESMR1_00016).
Step 4: Enzyme N6-(dihydrolipoyl)lysine <=> Enzyme N6-(lipoyl)lysine. Reaction R07618 (lpdV, lpd3, lpd), as in step 6 of module M00009.
Step 5: From the product of step 3: 3-Methylbutanoyl-CoA <=> 3-Methylcrotonyl-CoA. 3-Methylbutanoyl-CoA + FAD <=> 3-Methylcrotonyl-CoA + FADH2 (R04095, EC 1.3.8.4, 1.3.8.7). Catalysed by acyl-CoA dehydrogenase: bbsG, mmgC, fadE, carC; isovaleryl-CoA dehydrogenase: mmgC (SULPSESMR1_01881), acdA (SULPSESMR1_04181), mmgC (SULPSESMR1_04182).
Step 6: 3-Methylcrotonyl-CoA <=> 3-Methylglutaconyl-CoA. ATP + 3-Methylcrotonyl-CoA + HCO3- <=> ADP + Orthophosphate + 3-Methylglutaconyl-CoA (R04138, EC 6.4.1.4). Catalysed by 3-methylcrotonyl-CoA carboxylase alpha subunit: accA1 (SULPSESMR1_01876), accA1 (SULPSESMR1_04136); 3-methylcrotonyl-CoA carboxylase beta subunit: SULPSESMR1_01877, pccB (SULPSESMR1_04096), SULPSESMR1_04135.
Step 7: 3-Methylglutaconyl-CoA <=> (S)-3-Hydroxy-3-methylglutaryl-CoA. (S)-3-Hydroxy-3-methylglutaryl-CoA <=> 3-Methylglutaconyl-CoA + H2O (R02085, EC 4.2.1.18). Catalysed by methylglutaconyl-CoA hydratase: echA8 (SULPSESMR1_01874), echA8 (SULPSESMR1_04095).
Step 8: (S)-3-Hydroxy-3-methylglutaryl-CoA <=> Acetoacetate. (S)-3-Hydroxy-3-methylglutaryl-CoA <=> Acetyl-CoA + Acetoacetate (R01360, EC 4.1.3.4). Catalysed by hydroxymethylglutaryl-CoA lyase: liuE (SULPSESMR1_01875), yngG (SULPSESMR1_03901), liuE (SULPSESMR1_04137).

Deoxyribonucleotide biosynthesis, ADP/GDP/CDP/UDP => dATP/dGTP/dCTP/dUTP (module M00053, complete in this genome)
Step 1: ADP <=> dADP. dADP + Thioredoxin disulfide + H2O <=> Thioredoxin + ADP (R02017, EC 1.17.4.1). Catalysed by ribonucleoside-diphosphate reductase alpha chain: nrdZ (SULPSESMR1_00326), nrdJ (SULPSESMR1_01764), nrdE2 (SULPSESMR1_04909); ribonucleoside-diphosphate reductase beta chain: nrdF2 (SULPSESMR1_04910).
Step 2: dADP <=> dATP. ATP + dADP <=> ADP + dATP (R01137, EC 2.7.4.6). Catalysed by nucleoside-diphosphate kinase: ndk (SULPSESMR1_01329).
Step 3: New starting compound: GDP <=> dGDP. dGDP + Thioredoxin disulfide + H2O <=> GDP + Thioredoxin (R02019, EC 1.17.4.1). Catalysed by ribonucleoside-diphosphate reductase alpha chain: nrdZ, nrdJ, nrdE2; ribonucleoside-diphosphate reductase beta chain: nrdF2.
Step 4: dGDP <=> dGTP. ATP + dGDP <=> ADP + dGTP (R01857, EC 2.7.4.6). Catalysed by nucleoside-diphosphate kinase: ndk.
Step 5: New starting compound: CDP <=> dCDP. dCDP + Thioredoxin disulfide + H2O <=> Thioredoxin + CDP (R02024, EC 1.17.4.1). Catalysed by ribonucleoside-diphosphate reductase alpha chain: nrdZ, nrdJ, nrdE2; ribonucleoside-diphosphate reductase beta chain: nrdF2.
Step 6: dCDP <=> dCTP. ATP + dCDP <=> ADP + dCTP (R02326, EC 2.7.4.6). Catalysed by nucleoside-diphosphate kinase: ndk.
Step 7: New starting compound: UDP <=> dUDP. dUDP + Thioredoxin disulfide + H2O <=> Thioredoxin + UDP (R02018, EC 1.17.4.1). Catalysed by ribonucleoside-diphosphate reductase alpha chain: nrdZ, nrdJ, nrdE2; ribonucleoside-diphosphate reductase beta chain: nrdF2.
Step 8: dUDP <=> dUTP. ATP + dUDP <=> ADP + dUTP (R02331, EC 2.7.4.6). Catalysed by nucleoside-diphosphate kinase: ndk.

Gluconeogenesis, oxaloacetate => fructose-6P (module M00003, complete in this genome)
Step 1: Oxaloacetate <=> Phosphoenolpyruvate. ATP + Oxaloacetate <=> ADP + Phosphoenolpyruvate + CO2 (R00341, EC 4.1.1.49). Catalysed by phosphoenolpyruvate carboxykinase (ATP): pckA (SULPSESMR1_02656).
Step 2: Phosphoenolpyruvate <=> 2-Phospho-D-glycerate. 2-Phospho-D-glycerate <=> Phosphoenolpyruvate + H2O (R00658, EC 4.2.1.11). Catalysed by enolase 1/2/3: eno (SULPSESMR1_01299).
Step 3: 2-Phospho-D-glycerate <=> 3-Phospho-D-glycerate (R01518, EC 5.4.2.11, 5.4.2.12). Catalysed by 2,3-bisphosphoglycerate-independent phosphoglycerate mutase: gpmI (SULPSESMR1_03315); 2,3-bisphosphoglycerate-dependent phosphoglycerate mutase: pspB (SULPSESMR1_01506).
Step 4: 3-Phospho-D-glycerate <=> 3-Phospho-D-glyceroyl phosphate. ATP + 3-Phospho-D-glycerate <=> ADP + 3-Phospho-D-glyceroyl phosphate (R01512, EC 2.7.2.3). Catalysed by phosphoglycerate kinase: pgk (SULPSESMR1_01106).
Step 5: 3-Phospho-D-glyceroyl phosphate <=> D-Glyceraldehyde 3-phosphate. D-Glyceraldehyde 3-phosphate + Orthophosphate + NAD+ <=> 3-Phospho-D-glyceroyl phosphate + NADH + H+ (R01061, EC 1.2.1.12). Catalysed by glyceraldehyde 3-phosphate dehydrogenase (phosphorylating): gap (SULPSESMR1_01134), gapB (SULPSESMR1_01136).
Step 6: D-Glyceraldehyde 3-phosphate <=> Glycerone phosphate (R01015, EC 5.3.1.1). Catalysed by triosephosphate isomerase (TIM): tpiA (SULPSESMR1_01170).
Step 7: Glycerone phosphate + D-Glyceraldehyde 3-phosphate <=> D-Fructose 1,6-bisphosphate. D-Fructose 1,6-bisphosphate <=> Glycerone phosphate + D-Glyceraldehyde 3-phosphate (R01068, EC 4.1.2.13). Catalysed by fructose-bisphosphate aldolase, class I: fda (SULPSESMR1_01426).
Step 8: D-Fructose 1,6-bisphosphate <=> D-Fructose 6-phosphate. D-Fructose 1,6-bisphosphate + H2O <=> D-Fructose 6-phosphate + Orthophosphate (R00762, EC 3.1.3.11). Catalysed by fructose-1,6-bisphosphatase II / sedoheptulose-1,7-bisphosphatase: glpX (SULPSESMR1_02025).

Shikimate pathway, phosphoenolpyruvate + erythrose-4P => chorismate (module M00022, complete in this genome)
Step 1: Phosphoenolpyruvate + D-Erythrose 4-phosphate <=> 2-Dehydro-3-deoxy-D-arabino-heptonate 7-phosphate. Phosphoenolpyruvate + D-Erythrose 4-phosphate + H2O <=> 2-Dehydro-3-deoxy-D-arabino-heptonate 7-phosphate + Orthophosphate (R01826, EC 2.5.1.54). Catalysed by 3-deoxy-7-phosphoheptulonate synthase: aroH (SULPSESMR1_01542).
Step 2: 2-Dehydro-3-deoxy-D-arabino-heptonate 7-phosphate <=> 3-Dehydroquinate. 2-Dehydro-3-deoxy-D-arabino-heptonate 7-phosphate <=> 3-Dehydroquinate + Orthophosphate (R03083, EC 4.2.3.4). Catalysed by 3-dehydroquinate synthase: aroB (SULPSESMR1_01721).
Step 3: 3-Dehydroquinate <=> 3-Dehydroshikimate. 3-Dehydroquinate <=> 3-Dehydroshikimate + H2O (R03084, EC 4.2.1.10). Catalysed by 3-dehydroquinate dehydratase II: yqhS (SULPSESMR1_01503).
Step 4: 3-Dehydroshikimate <=> Shikimate. Shikimate + NADP+ <=> 3-Dehydroshikimate + NADPH + H+ (R02413, EC 1.1.1.25). Catalysed by shikimate dehydrogenase: aroE (SULPSESMR1_03190).
Step 5: Shikimate <=> Shikimate 3-phosphate. ATP + Shikimate <=> ADP + Shikimate 3-phosphate (R02412, EC 2.7.1.71). Catalysed by shikimate kinase: aroK (SULPSESMR1_01722).
Step 6: Shikimate 3-phosphate <=> 5-O-(1-Carboxyvinyl)-3-phosphoshikimate. Phosphoenolpyruvate + Shikimate 3-phosphate <=> Orthophosphate + 5-O-(1-Carboxyvinyl)-3-phosphoshikimate (R03460, EC 2.5.1.19). Catalysed by 3-phosphoshikimate 1-carboxyvinyltransferase: aroA (SULPSESMR1_02289).
Step 7: 5-O-(1-Carboxyvinyl)-3-phosphoshikimate <=> Chorismate. 5-O-(1-Carboxyvinyl)-3-phosphoshikimate <=> Chorismate + Orthophosphate (R01714, EC 4.2.3.5). Catalysed by chorismate synthase: aroC (SULPSESMR1_03020).

Pyrimidine deoxyribonucleotide biosynthesis, UDP => dTTP (module M00938, complete in this genome)
Step 1: UDP <=> dUDP. Reaction R02018 (nrdZ, nrdJ, nrdE2, nrdF2), as in step 7 of module M00053.
Step 2: dUDP <=> dUTP. Reaction R02331 (ndk), as in step 8 of module M00053.
Step 3: dUTP <=> dUMP. dUTP + H2O <=> dUMP + Diphosphate (R02100, EC 3.6.1.23). Catalysed by dUTP diphosphatase: dut (SULPSESMR1_00062).
Step 4: dUMP <=> dTMP. dUMP + 5,10-Methylenetetrahydrofolate <=> Dihydrofolate + dTMP (R02101, EC 2.1.1.45). Catalysed by thymidylate synthase: thyA2 (SULPSESMR1_04396). Alternatively: 5,10-Methylenetetrahydrofolate + dUMP + NADPH + H+ <=> Tetrahydrofolate + dTMP + NADP+ (R06613, EC 2.1.1.148). Catalysed by thymidylate synthase (FAD): thyX (SULPSESMR1_00778).
Step 5: dTMP <=> dTDP. ATP + dTMP <=> ADP + dTDP (R02094, EC 2.7.4.9). Catalysed by dTMP kinase: tmk (SULPSESMR1_00885).
Step 6: dTDP <=> dTTP. ATP + dTDP <=> ADP + dTTP (R02093, EC 2.7.4.6). Catalysed by nucleoside-diphosphate kinase: ndk.

UDP-MurNAc biosynthesis, Fru-6P => UDP-MurNAc (module M00995, complete in this genome)
Step 1: D-Fructose 6-phosphate <=> D-Glucosamine 6-phosphate. L-Glutamine + D-Fructose 6-phosphate <=> L-Glutamate + D-Glucosamine 6-phosphate (R00768, EC 2.6.1.16). Catalysed by glutamine---fructose-6-phosphate transaminase (isomerizing): nodM (SULPSESMR1_01887).
Step 2: D-Glucosamine 6-phosphate <=> alpha-D-Glucosamine 1-phosphate. alpha-D-Glucosamine 1-phosphate <=> D-Glucosamine 6-phosphate (R02060, EC 5.4.2.10). Catalysed by phosphoglucosamine mutase: glmM (SULPSESMR1_00861).
Step 3: alpha-D-Glucosamine 1-phosphate <=> N-Acetyl-alpha-D-glucosamine 1-phosphate. Acetyl-CoA + alpha-D-Glucosamine 1-phosphate <=> CoA + N-Acetyl-alpha-D-glucosamine 1-phosphate (R05332, EC 2.3.1.157). Catalysed by bifunctional UDP-N-acetylglucosamine pyrophosphorylase / glucosamine-1-phosphate N-acetyltransferase: glmU (SULPSESMR1_01886).
Step 4: N-Acetyl-alpha-D-glucosamine 1-phosphate <=> UDP-N-acetyl-alpha-D-glucosamine. UTP + N-Acetyl-alpha-D-glucosamine 1-phosphate <=> Diphosphate + UDP-N-acetyl-alpha-D-glucosamine (R00416, EC 2.7.7.23). Catalysed by bifunctional UDP-N-acetylglucosamine pyrophosphorylase / glucosamine-1-phosphate N-acetyltransferase: glmU.
Step 5: UDP-N-acetyl-alpha-D-glucosamine <=> UDP-N-acetyl-3-(1-carboxyvinyl)-D-glucosamine. Phosphoenolpyruvate + UDP-N-acetyl-alpha-D-glucosamine <=> UDP-N-acetyl-3-(1-carboxyvinyl)-D-glucosamine + Orthophosphate (R00660, EC 2.5.1.7). Catalysed by UDP-N-acetylglucosamine 1-carboxyvinyltransferase: murA (SULPSESMR1_00222).
Step 6: UDP-N-acetyl-3-(1-carboxyvinyl)-D-glucosamine <=> UDP-N-acetylmuramate. UDP-N-acetylmuramate + NAD+ <=> UDP-N-acetyl-3-(1-carboxyvinyl)-D-glucosamine + NADH + H+ (R03191, EC 1.3.1.98). Catalysed by UDP-N-acetylmuramate dehydrogenase: murB (SULPSESMR1_01937). Alternatively: UDP-N-acetylmuramate + NADP+ <=> UDP-N-acetyl-3-(1-carboxyvinyl)-D-glucosamine + NADPH + H+ (R03192, EC 1.3.1.98). Catalysed by UDP-N-acetylmuramate dehydrogenase: murB.

Tryptophan biosynthesis, chorismate => tryptophan (module M00023, complete in this genome)
Step 1: Chorismate <=> Anthranilate. Chorismate + Ammonia <=> Anthranilate + Pyruvate + H2O (R00985, EC 4.1.3.27). Catalysed by anthranilate synthase component I: trpE (SULPSESMR1_01775); anthranilate synthase component II: trpG (SULPSESMR1_01778). Alternatively: Chorismate + L-Glutamine <=> Anthranilate + Pyruvate + L-Glutamate (R00986, EC 4.1.3.27). Catalysed by anthranilate synthase component I: trpE; anthranilate synthase component II: trpG.
Step 2: Anthranilate <=> N-(5-Phospho-D-ribosyl)anthranilate. N-(5-Phospho-D-ribosyl)anthranilate + Diphosphate <=> Anthranilate + 5-Phospho-alpha-D-ribose 1-diphosphate (R01073, EC 2.4.2.18). Catalysed by anthranilate phosphoribosyltransferase: trpD (SULPSESMR1_01779).
Step 3: N-(5-Phospho-D-ribosyl)anthranilate <=> 1-(2-Carboxyphenylamino)-1-deoxy-D-ribulose 5-phosphate (R03509, EC 5.3.1.24). Catalysed by phosphoribosylanthranilate isomerase: trpF (SULPSESMR1_02282).
Step 4: 1-(2-Carboxyphenylamino)-1-deoxy-D-ribulose 5-phosphate <=> Indoleglycerol phosphate. 1-(2-Carboxyphenylamino)-1-deoxy-D-ribulose 5-phosphate <=> Indoleglycerol phosphate + CO2 + H2O (R03508, EC 4.1.1.48). Catalysed by indole-3-glycerol phosphate synthase: trpC (SULPSESMR1_01780).
Step 5: Indoleglycerol phosphate <=> L-Tryptophan. L-Serine + Indoleglycerol phosphate <=> L-Tryptophan + D-Glyceraldehyde 3-phosphate + H2O (R02722, EC 4.2.1.20). Catalysed by tryptophan synthase alpha chain: trpA (SULPSESMR1_02271); tryptophan synthase beta chain: trpB (SULPSESMR1_02281).

Ornithine biosynthesis, glutamate => ornithine (module M00028, complete in this genome)
Step 1: L-Glutamate <=> N-Acetyl-L-glutamate. Acetyl-CoA + L-Glutamate <=> CoA + N-Acetyl-L-glutamate (R00259, EC 2.3.1.1). Catalysed by glutamate N-acetyltransferase / amino-acid N-acetyltransferase: argJ (SULPSESMR1_03109); N-acetylglutamate synthase: SULPSESMR1_03452.
Step 2: N-Acetyl-L-glutamate <=> N-Acetyl-L-glutamate 5-phosphate. ATP + N-Acetyl-L-glutamate <=> ADP + N-Acetyl-L-glutamate 5-phosphate (R02649, EC 2.7.2.8). Catalysed by acetylglutamate kinase: argB (SULPSESMR1_02566).
Step 3: N-Acetyl-L-glutamate 5-phosphate <=> N-Acetyl-L-glutamate 5-semialdehyde. N-Acetyl-L-glutamate 5-semialdehyde + Orthophosphate + NADP+ <=> N-Acetyl-L-glutamate 5-phosphate + NADPH + H+ (R03443, EC 1.2.1.38). Catalysed by N-acetyl-gamma-glutamyl-phosphate reductase: argC (SULPSESMR1_01796).
